L-valine biosynthesis in an organism or community that the file does not name
Subsystem of R_gnavus (DriesClose/Validation-PaRMMoSaHN), a genome-scale metabolic model of an organism or community that the file does not name. It holds 21 reactions and 6 genes.

1. L-Leucine:2-oxoglutarate aminotransferase, EC 2.6.1.42
   2-Oxoglutarate + L-Leucine <-> L-Glutamate + 4MOP  (cytosol)
   Genes: BPNJPA_04765

2. L-Valine:2-oxoglutarate aminotransferase, EC 2.6.1.42
   2-Oxoglutarate + L-Valine <-> L-Glutamate + 3-Methyl-2-oxobutanoate  (cytosol)
   Genes: BPNJPA_04765

3. L-Isoleucine:2-oxoglutarate aminotransferase, EC 2.6.1.42
   2-Oxoglutarate + L-Isoleucine <-> L-Glutamate + 3MOP  (cytosol)
   Genes: BPNJPA_04765

4. (R)-2,3-Dihydroxy-3-methylbutanoate:NADP+ oxidoreductase (isomerizing), EC 1.1.1.86, 1.1.1.89
   NADP + (2R)-2,3-dihydroxy-3-methylbutanoate <-> H+ + NADPH + (2S)-2-hydroxy-2-methyl-3-oxobutanoate  (cytosol)
   Genes: BPNJPA_06410

5. (S)-2-Acetolactate pyruvate-lyase (carboxylating), EC 2.2.1.6, 4.1.3.18
   TPP + (2S)-2-hydroxy-2-methyl-3-oxobutanoate <-> Pyruvate + 2-Hydroxyethyl-ThPP  (cytosol)
   Genes: BPNJPA_04755 or BPNJPA_09125

6. pyruvate:pyruvate acetaldehydetransferase (decarboxylating), EC 2.2.1.6, 4.1.3.18
   H+ + 2 Pyruvate -> CO2 + ALCTT  (cytosol)
   Genes: BPNJPA_04755 or BPNJPA_09125

7. 2-Acetolactate pyruvate-lyase (carboxylating), EC 2.2.1.6, 4.1.3.18
   ALCTT + TPP <-> Pyruvate + 2-Hydroxyethyl-ThPP  (cytosol)
   Genes: BPNJPA_04755 or BPNJPA_09125

8. pyruvate:thiamin diphosphate acetaldehydetransferase (decarboxylating), EC 2.2.1.6, 4.1.3.18
   H+ + Pyruvate + TPP -> CO2 + 2-Hydroxyethyl-ThPP  (cytosol)
   Genes: BPNJPA_04755 or BPNJPA_09125

9. (S)-2-Aceto-2-hydroxybutanoate pyruvate-lyase (carboxylating), EC 2.2.1.6, 4.1.3.18
   2-Hydroxyethyl-ThPP + 2-Oxobutyrate <-> TPP + 2-Aceto-2-hydroxybutanoate  (cytosol)
   Genes: BPNJPA_04755 or BPNJPA_09125

10. (S)-2-Aceto-2-hydroxybutanoate:NADP+ oxidoreductase (isomerizing), EC 1.1.1.86, 1.1.1.89
   2-Aceto-2-hydroxybutanoate <-> (R)-3-Hydroxy-3-methyl-2-oxopentanoate  (cytosol)
   Genes: BPNJPA_06410

11. (R)-2,3-Dihydroxy-3-methylpentanoate:NADP+ oxidoreductase (isomerizing), EC 1.1.1.86, 1.1.1.89
   NADP + 2,3-Dihydroxy-3-methylvalerate <-> H+ + NADPH + (R)-3-Hydroxy-3-methyl-2-oxopentanoate  (cytosol)
   Genes: BPNJPA_06410

12. ketol-acid reductoisomerase (2-Acetolactate), EC 1.1.1.86, 1.1.1.89
   H+ + NADPH + 2-Aceto-2-hydroxybutanoate <-> NADP + 2,3-Dihydroxy-3-methylvalerate  (cytosol)
   Genes: BPNJPA_06410

13. (R)-2,3-Dihydroxy-3-methylpentanoate hydro-lyase, EC 4.2.1.9
   2,3-Dihydroxy-3-methylvalerate -> H2O + 3MOP  (cytosol)
   Genes: BPNJPA_06200 or BPNJPA_09130

14. dihydroxy-acid dehydratase (2,3-dihydroxy-3-methylpentanoate), EC 4.2.1.9
   2,3-Dihydroxy-3-methylvalerate -> H2O + (R)-2-Oxo-3-methylpentanoate  (cytosol)
   Genes: BPNJPA_06200 or BPNJPA_09130

15. pyruvate:2-oxobutanoate acetaldehydetransferase (decarboxylating), EC 2.2.1.6, 4.1.3.18
   H+ + Pyruvate + 2-Oxobutyrate -> CO2 + 2-Aceto-2-hydroxybutanoate  (cytosol)
   Genes: BPNJPA_04755 or BPNJPA_09125

16. pyruvate:pyruvate acetaldehydetransferase (decarboxylating), EC 2.2.1.6, 4.1.3.18
   H+ + 2 Pyruvate -> CO2 + (2S)-2-hydroxy-2-methyl-3-oxobutanoate  (cytosol)
   Genes: BPNJPA_04755 or BPNJPA_09125

17. (S)-2-Acetolactate methylmutase, EC 1.1.1.86, 1.1.1.89
   (2S)-2-hydroxy-2-methyl-3-oxobutanoate <-> 2-Oxo-3-hydroxyisovalerate  (cytosol)
   Genes: BPNJPA_06410

18. (R)-2,3-Dihydroxy-3-methylbutanoate:NADP+ oxidoreductase (isomerizing), EC 1.1.1.86, 1.1.1.89
   NADP + 2,3-Dihydroxy-isovalerate <-> H+ + NADPH + 2-Oxo-3-hydroxyisovalerate  (cytosol)
   Genes: BPNJPA_06410

19. 2,3-Dihydroxy-3-methylbutanoate:NADP+ oxidoreductase (isomerizing), EC 1.1.1.86, 1.1.1.89
   H+ + ALCTT + NADPH -> NADP + 2,3-Dihydroxy-isovalerate  (cytosol)
   Genes: BPNJPA_06410

20. 2,3-Dihydroxy-3-methylbutanoate hydro-lyase, EC 4.2.1.9
   2,3-Dihydroxy-isovalerate -> H2O + 3-Methyl-2-oxobutanoate  (cytosol)
   Genes: BPNJPA_06200 or BPNJPA_09130

21. (R)-2,3-Dihydroxy-3-methylbutanoate hydro-lyase, EC 4.2.1.9
   (2R)-2,3-dihydroxy-3-methylbutanoate -> H2O + 3-Methyl-2-oxobutanoate  (cytosol)
   Genes: BPNJPA_06200 or BPNJPA_09130